147802.91 (emmamglass/ProbioticsAndWomensHealth): Thiamine metabolism
Organism: Lactobacillus iners
3 reactions and 5 genes.
The model file names no subsystems; reactions are grouped by the subsystem or pathway that their identifiers have in BiGG, VMH, KEGG or MetaCyc, so a group may be only a fragment of its pathway.
Gene identifiers with a prefix, such as aid:CTZ23_12745, appear to be sequence matches in KEGG and can belong to other species.

1. Rxnqt-4191.D (rxn33098_c), EC 3.1.3.-, 3.1.3.100, 3.1.3.2
   Thiamine phosphate + H2O → Thiamin + Phosphate + H+  (cytosol)
   Genes: aid:CTZ23_12745 or llm:llmg_1854 or lpw:LpgJCM5343_07180 or psuu:Psuf_007680

2. Thiamine Pyrophosphokinase (rxn32226_c), EC 2.7.6.2
   ATP + Thiamin ⇌ AMP + TPP + H+  (cytosol)
   Genes: lae:LBAT_0653

3. Thiamin Diphosphate Phosphohydrolase (rxn31790_c), EC 3.6.1.15
   TPP + H2O ⇌ Phosphate + H+ + Thiamine phosphate  (cytosol)
   Genes: aid:CTZ23_12745 or lpw:LpgJCM5343_07180 or psuu:Psuf_007680

Genes: aid:CTZ23_12745, llm:llmg_1854, lpw:LpgJCM5343_07180, psuu:Psuf_007680, lae:LBAT_0653